Glycolysis/Gluconeogenesis in Escherichia coli str. K-12 substr. MG1655
Subsystem of 155 (SBRG/bigg_models), a genome-scale metabolic model of Escherichia coli str. K-12 substr. MG1655. It holds 22 reactions and 33 genes.

1. Enolase (ENO), EC 4.2.1.11
   D-Glycerate 2-phosphate <-> H2O + Phosphoenolpyruvate  (cytosol)
   Genes: eno [b2779]

2. Pyruvate kinase (PYK), EC 2.7.1.40
   ADP + H+ + Phosphoenolpyruvate -> Pyruvate + ATP  (cytosol)
   Genes: pykA [b1854] or pykF [b1676]

3. Pyruvate dehydrogenase (PDH), EC 1.2.1, 1.2.1.51, 1.2.4.1
   NAD+ + Pyruvate + CoA -> CO2 + NADH + Acetyl-CoA  (cytosol)
   Genes: aceE [b0114] and aceF [b0115] and lpd [b0116]

4. Phosphoenolpyruvate synthase (PPS), EC 2.7.9.2
   H2O + Pyruvate + ATP -> 2 H+ + Phosphate + AMP + Phosphoenolpyruvate  (cytosol)
   Genes: ppsA [b1702]

5. Glucose-1-phosphatase (G1PPpp), EC 3.1.3.10
   H2O + D-Glucose 1-phosphate -> Phosphate + D-Glucose  (periplasm)
   Genes: agp [b1002]

6. Phosphoglycerate mutase (PGM), EC 5.4.2.1, 5.4.2.11, 5.4.2.12
   D-Glycerate 2-phosphate <-> 3-Phospho-D-glycerate  (cytosol)
   Genes: gpmM [b3612] or ytjC [b4395] or gpmA [b0755]

7. Phosphoglycerate kinase (PGK), EC 2.7.2.3
   3-Phospho-D-glycerate + ATP <-> 3-Phospho-D-glyceroyl phosphate + ADP  (cytosol)
   Genes: pgk [b2926]

8. Glyceraldehyde-3-phosphate dehydrogenase (GAPD), EC 1.2.1.12, 1.2.1.59
   Glyceraldehyde 3-phosphate + NAD+ + Phosphate <-> H+ + NADH + 3-Phospho-D-glyceroyl phosphate  (cytosol)
   Genes: gapA [b1779]

9. Fructose 6-phosphate aldolase (F6PA), EC 4.1.2
   D-Fructose 6-phosphate <-> Glyceraldehyde 3-phosphate + Dihydroxyacetone  (cytosol)
   Genes: fsaA [b0825] or fsaB [b3946]

10. Fructose-bisphosphate aldolase (FBA), EC 4.1.2.13
   D-Fructose 1,6-bisphosphate <-> Dihydroxyacetone phosphate + Glyceraldehyde 3-phosphate  (cytosol)
   Genes: fbaB [b2097] or ydjI [b1773] or fbaA [b2925]

11. Triose-phosphate isomerase (TPI), EC 5.3.1.1
   Dihydroxyacetone phosphate <-> Glyceraldehyde 3-phosphate  (cytosol)
   Genes: tpiA [b3919]

12. Fructose-bisphosphatase (FBP), EC 3.1.3.11
   H2O + D-Fructose 1,6-bisphosphate -> Phosphate + D-Fructose 6-phosphate  (cytosol)
   Genes: glpX [b3925] or fbp [b4232] or yggF [b2930]

13. Phosphofructokinase (PFK), EC 2.7.1.11
   ATP + D-Fructose 6-phosphate -> ADP + D-Fructose 1,6-bisphosphate + H+  (cytosol)
   Genes: pfkA [b3916] or pfkB [b1723]

14. Glucose-6-phosphate isomerase (PGI), EC 5.3.1.9
   D-Glucose 6-phosphate <-> D-Fructose 6-phosphate  (cytosol)
   Genes: pgi [b4025]

15. Glucose-6-phosphate phosphatase (G6PP), EC 3.1.3.58, 3.1.3.9
   H2O + D-Glucose 6-phosphate -> D-Glucose + Phosphate  (cytosol)
   Genes: ybiV [b0822]

16. Hexokinase (D-glucose:ATP) (HEX1), EC 2.7.1.1, 2.7.1.2
   D-Glucose + ATP -> ADP + H+ + D-Glucose 6-phosphate  (cytosol)
   Genes: glk [b2388]

17. 1,4-alpha-glucan branching enzyme (glycogen -> bglycogen) (GLBRAN2), EC 2.4.1.18
   Glycogen -> branching glycogen  (cytosol)
   Genes: glgB [b3432]

18. Glycogen phosphorylase (GLCP2), EC 2.4.1.1
   Phosphate + branching glycogen -> D-Glucose 1-phosphate  (cytosol)
   Genes: malP [b3417] or glgP [b3428]

19. Glucose-1-phosphate adenylyltransferase (GLGC), EC 2.7.7.27
   H+ + ATP + D-Glucose 1-phosphate -> ADPglucose + Diphosphate  (cytosol)
   Genes: glgC [b3430]

20. Glycogen synthase (ADPGlc) (GLCS1), EC 2.4.1.21
   ADPglucose -> ADP + H+ + Glycogen  (cytosol)
   Genes: glgA [b3429]

21. Glycogen phosphorylase (GLCP)
   Phosphate + Glycogen -> D-Glucose 1-phosphate  (cytosol)
   Genes: glgP [b3428] or malP [b3417]

22. Glycogen debranching enzyme (bglycogen -> glycogen) (GLDBRAN2), EC 2.4.1.18
   branching glycogen -> Glycogen  (cytosol)
   Genes: glgX [b3431]